One subsystem of Gut microbiome atlas model msp_1634, a genome-scale metabolic model of Slackia piriformis (metagenomic species pangenome msp_1634): 10 reactions.
The model file names no subsystems; reactions are grouped by the subsystem or pathway that their identifiers have in BiGG, VMH, KEGG or MetaCyc, so a group may be only a fragment of its pathway.

1. N6-Acetyl-LL-2,6-diaminoheptanedioate amidohydrolase, EC 3.5.1.47
   H2O + N-acetyl-LL-2,6-diaminopimelate → Acetate + LL-2,6-Diaminopimelate  (cytosol)

2. N-Succinyl-LL-2,6-diaminoheptanedioate amidohydrolase, EC 3.5.1.18
   H2O + N-Succinyl-L-2,6-diaminopimelate ⇌ Succinate + LL-2,6-Diaminopimelate  (cytosol)

3. LL-2,6-Diaminoheptanedioate 2-epimerase, EC 5.1.1.7
   LL-2,6-Diaminopimelate ⇌ meso-2,6-Diaminopimelate  (cytosol)

4. meso-2,6-Diaminoheptanedioate carboxy-lyase, EC 4.1.1.20
   H+ + meso-2,6-Diaminopimelate → CO2 + L-Lysine  (cytosol)

5. UDP-N-acetylmuramoyl-L-alanyl-D-glutamate:meso-2,6-, EC 6.3.2.13
   ATP + meso-2,6-Diaminopimelate + UDP-N-acetylmuramoyl-L-alanyl-D-glutamate → ADP + Phosphate + H+ + UDP-N-acetylmuramoyl-L-alanyl-D-gamma-glutamyl-meso-2-6-diaminopimelate  (cytosol)

6. UDP-N-acetylmuramoyl-L-alanyl-D-glutamyl-meso-2,6-, EC 6.3.2.10, 6.3.2.15
   ATP + Ala-Ala + UDP-N-acetylmuramoyl-L-alanyl-D-gamma-glutamyl-meso-2-6-diaminopimelate → ADP + Phosphate + H+ + UDP-N-acetylmuramoyl-L-alanyl-D-glutamyl-6-carboxy-L-lysyl-D-alanyl- D-alanine  (cytosol)

7. Succinyl-CoA:2,3,4,5-tetrahydropyridine-2,6-dicarboxylate, EC 2.3.1.117
   CoA + N-Succinyl-L-2-amino-6-oxopimelate → H2O + Succinyl-CoA + tetrahydrodipicolinate  (cytosol)

8. 2,3,4,5-Tetrahydrodipicolinate:NADP+ oxidoreductase, EC 1.3.1.26
   NADP + tetrahydrodipicolinate ⇌ NADPH + H+ + Dihydrodipicolinate  (cytosol)

9. Acetyl-CoA:L-2,3,4,5-tetrahydrodipicolinate N2-acetyltransferase, EC 2.3.1.89
   H2O + Acetyl-CoA + tetrahydrodipicolinate ⇌ CoA + L-2-Acetamido-6-oxopimelate  (cytosol)

10. Acetyl-L,L-diaminopimelate aminotransferase, EC 2.6.1.-
   2-Oxoglutarate + N-acetyl-LL-2,6-diaminopimelate ⇌ L-Glutamate + L-2-Acetamido-6-oxopimelate  (cytosol)

Subsystem: Lysine biosynthesis